AGORA2 Faecalibacterium prausnitzii SL3 3: Peptide metabolism
Organism: Faecalibacterium prausnitzii SL3 3
18 reactions and 1 gene.

- L-alanyl-L-aspartate + H2O ⇌ L-alanine + L-aspartate in the cytosol. Hydrolysis of L-alanyl-L-aspartate (EC 3.4.11.23), encoded by g.2830.peg.958. MetaNetX MNXR63966.
- L-alanyl-L-glutamine + H2O ⇌ L-alanine + L-glutamine in the cytosol. Hydrolysis of L-alanyl-L-glutamine (EC 3.4.11.23), encoded by g.2830.peg.958. MetaNetX MNXR63967.
- L-alanyl-L-glutamate + H2O ⇌ L-alanine + L-glutamate in the cytosol. Hydrolysis of L-alanyl-L-glutamate (EC 3.4.11.23), encoded by g.2830.peg.958. MetaNetX MNXR46338.
- L-alanylglycine + H2O ⇌ L-alanine + Glycine in the cytosol. Hydrolysis of L-alanylglycine (EC 3.4.11.23), encoded by g.2830.peg.958. MetaNetX MNXR63968.
- L-alanyl-L-histidine + H2O ⇌ L-alanine + L-histidine in the cytosol. Hydrolysis of L-alanyl-L-histidine (EC 3.4.11.23), encoded by g.2830.peg.958. MetaNetX MNXR63969.
- L-alanyl-L-leucine + H2O ⇌ L-alanine + L-leucine in the cytosol. Hydrolysis of L-alanyl-L-leucine (EC 3.4.11.23), encoded by g.2830.peg.958. MetaNetX MNXR14387.
- L-alanyl-L-threonine + H2O ⇌ L-alanine + L-threonine in the cytosol. Hydrolysis of L-alanyl-L-threonine (EC 3.4.11.23), encoded by g.2830.peg.958. MetaNetX MNXR80879.
- H2O + L-methionyl-L-alanine ⇌ L-alanine + L-methionine in the cytosol. Hydrolysis of L-methionyl-L-alanine (EC 3.4.11.23), encoded by g.2830.peg.958. MetaNetX MNXR80876.
- Glycyl-L-methionine + H2O ⇌ Glycine + L-methionine in the cytosol. Hydrolysis of Glycyl-L-methionine (EC 3.4.11.23), encoded by g.2830.peg.958. MetaNetX MNXR63965.
- Glycyl-L-asparagine + H2O ⇌ L-asparagine + Glycine in the cytosol. Hydrolysis of Glycyl-L-asparagine (EC 3.4.11.23), encoded by g.2830.peg.958. MetaNetX MNXR63971.
- Glycyl-L-aspartate + H2O ⇌ L-aspartate + Glycine in the cytosol. Hydrolysis of Glycyl-L-aspartate (EC 3.4.11.23), encoded by g.2830.peg.958. MetaNetX MNXR63975.
- Glycyl-L-glutamine + H2O ⇌ L-glutamine + Glycine in the cytosol. Hydrolysis of Glycyl-L-glutamine (EC 3.4.11.23), encoded by g.2830.peg.958. MetaNetX MNXR63972.
- Glycyl-L-glutamate + H2O ⇌ L-glutamate + Glycine in the cytosol. Hydrolysis of Glycyl-L-glutamate (EC 3.4.11.23), encoded by g.2830.peg.958. MetaNetX MNXR63973.
- Glycylleucine + H2O ⇌ Glycine + L-leucine in the cytosol. Hydrolysis of Glycylleucine (EC 3.4.11.2), encoded by g.2830.peg.958. MetaNetX MNXR100349.
- Glycylphenylalanine + H2O ⇌ Glycine + L-phenylalanine in the cytosol. Hydrolysis of Glycylphenylalanine (EC 3.4.11.2), encoded by g.2830.peg.958. MetaNetX MNXR100357.
- Glycylproline + H2O ⇌ Glycine + L-proline in the cytosol. Hydrolysis of Prolylglycine (EC 3.4.13.18), encoded by g.2830.peg.958. MetaNetX MNXR100360.
- Glycyl-L-tyrosine + H2O ⇌ Glycine + L-tyrosine in the cytosol. Hydrolysis of Glycyl-L-tyrosine (EC 3.4.11.23), encoded by g.2830.peg.958. MetaNetX MNXR29607.
- Gly-Cys + H2O → L-cysteine + Glycine in the cytosol. Gly-Cys aminopeptidase, encoded by g.2830.peg.958. MetaNetX MNXR29604.